AGORA2 Pseudomonas fluorescens SBW25: Others
Organism: Pseudomonas fluorescens SBW25
3 reactions and 6 genes.
Reactions are grouped by the subsystem they have in other AGORA2 strains.

reaction | equation | compartment | EC | gene rule | PMID
Malonate decarboxylase | Malonate + H+ → Acetate + CO2 | cytoplasm | 4.1.1.89 | unknown genes and PFLU_RS28255 and PFLU_RS28275 and PFLU_RS28265 and unknown gene and PFLU_RS28260 | -
NADPH protein-disulfide oxidoreductase | NADP+ + Protein dithiol ⇌ H+ + NADPH + Protein disulfide | cytoplasm | - | PFLU_RS21490 | -
Peptide-methionine thioredoxin-disulfide S-oxidoreductase | H2O + Peptide-L-methionine + Oxidized thioredoxin ⇌ Peptide-L-methionine (R)-S-oxide + Reduced thioredoxin | cytoplasm | - | PFLU_RS08515 | -

Genes: PFLU_RS28255, PFLU_RS28275, PFLU_RS28265, PFLU_RS28260, PFLU_RS21490, PFLU_RS08515